Arginine and proline metabolism in Escherichia coli O104 H4 str 11 4632 C2
Subsystem of AGORA2 Escherichia coli O104 H4 str 11 4632 C2, a genome-scale metabolic model of Escherichia coli O104 H4 str 11 4632 C2, version 2.01. It holds 44 reactions and 65 genes.

- 1-Pyrroline-4-hydroxy-2-carboxylate + H2O + H+ <-> 2,5-Dioxopentanoate + Ammonium in the cytosol. 1-Pyrroline-4-hydroxy-2-carboxylate aminohydrolase (decyclizing) (EC 3.5.4.22), encoded by EULG_RS15155.
- 5-Deoxyadenosine + H2O -> 5-deoxyribose + Adenine in the cytosol. 5-deoxyadenosine nuclosidase, no gene assigned.
- trans-Aconitate + S-Adenosyl-L-methionine -> E-3-carboxy-2-pentenedioate 6-methyl ester + S-Adenosyl-L-homocysteine in the cytosol. Trans-aconitate methyltransferase (EC 2.1.1.144), encoded by WP_001286556.1 or EULG_RS08875.
- S-Adenosyl-L-methionine + [Myeline basic protein] L-arginine <-> S-Adenosyl-L-homocysteine + H+ + [Myeline basic protein] N(omega)-methyl-L-arginine in the cytosol. S-Adenosyl-L-methionine:[myelin-basic-protein]-arginine N-omega methyltransferase, encoded by WP_000096011.1.
- N(2)-acetyl-L-ornithine + 2-Oxoglutarate <-> 2-acetamido-5-oxopentanoate + L-glutamate in the cytosol. acetylornithine transaminase (EC 2.6.1.11), encoded by 1068618.3.1169_7.peg.
- ATP + L-glutamate -> ADP + L-Glutamate 5-phosphate in the cytosol. glutamate 5-kinase (EC 2.7.2.11), encoded by 1068618.3.1955.peg.
- L-Glutamate 5-phosphate + H+ + NADPH <-> L-Glutamate 5-semialdehyde + NADP+ + phosphate in the cytosol. Glutamate-5-semialdehyde dehydrogenase, reversible (EC 1.2.1.41), encoded by 1068618.3.1956.peg.
- N(2)-acetyl-L-ornithine + L-glutamate <-> N-acetyl-L-glutamate(2-) + Ornithine in the cytosol. ornithine transacetylase (EC 2.3.1.35), encoded by 1068618.3.1168.peg.
- N-acetyl-L-glutamate(2-) + ATP -> N-acetyl-L-gamma-glutamyl phosphate(3-) + ADP in the cytosol. acetylglutamate kinase (EC 2.7.2.8), encoded by (WP_001295507.1 or EULG_RS19585) or (WP_001295507.1 or EULG_RS19585).
- 4-Aminobutanoate + L-arginine <-> 4-Guanidinobutanoate + Ornithine in the cytosol. L-Arginine:glycine amidinotransferase, encoded by WP_000130189.1 or EULG_RS13000 or EULG_RS17170 or EULG_RS19645 or EULG_RS03290.
- 4-Guanidinobutanoate + H2O <-> 4-Aminobutanoate + Urea in the cytosol. 4-Guanidinobutanoate amidinohydrolase, encoded by WP_001295686.1 or EULG_RS15490.
- S-Adenosyl-L-methionine + H+ -> S-Adenosylmethioninamine + CO2 in the cytosol. Adenosylmethionine Decarboxylase (EC 4.1.1.50), encoded by EULG_RS16655.
- Allophanate + H2O + 3 H+ -> 2 CO2 + 2 Ammonium in the cytosol. allophanate hydrolase (EC 3.5.1.54), encoded by EULG_RS13830 and EULG_RS13825.
- 4-Guanidinobutanamide + H2O -> 4-Guanidinobutanoate + Ammonium in the cytosol. amidase (EC 3.5.1.4), encoded by EULG_RS16040.
- H2O + 2-Phenylacetamide -> Ammonium + phenylacetate in the cytosol. amidase (EC 3.5.1.4), encoded by EULG_RS16040.
- Acetamide + H2O -> Acetate + Ammonium in the cytosol. amidase (EC 3.5.1.4), encoded by EULG_RS16040.
- Acrylamide + H2O -> acrylate + Ammonium in the cytosol. amidase (EC 3.5.1.4), encoded by EULG_RS16040.
- L-arginine + H+ -> agmatinium(2+) + CO2 in the cytosol. arginine decarboxylase (EC 4.1.1.19), encoded by EULG_RS18800 or EULG_RS00970 or (WP_000978647.1 or WP_001295380.1).
- agmatinium(2+) + H2O -> Putrescine + Urea in the cytosol. agmatinase (EC 3.5.3.11), encoded by WP_000105559.1 or EULG_RS00980.
- Putrescine + Spermidine <-> trimethylenediaminium + Homospermidine in the cytosol. Spermidine:putrescine 4-aminobutyltransferase, encoded by EULG_RS19680 or WP_001297633.1.
- 2 Putrescine <-> Homospermidine + Ammonium in the cytosol. Putrescine:putrescine 4-aminobutyltransferase (ammonia-forming), encoded by EULG_RS19680 or WP_001297633.1.
- 2-Oxoglutarate + Putrescine -> 4-Aminobutanal + L-glutamate in the cytosol. Putrescine Transaminase (EC 2.6.1.29), encoded by WP_001297164.1 or EULG_RS24340.
- L-arginine <-> D-arginine in the cytosol. Arginine racemase, encoded by EULG_RS20160 or EULG_RS03960.
- L-arginine + Succinyl-CoA -> CoA + H+ + N2-Succinyl-L-arginine in the cytosol. Arginine succinyltransferase (EC 2.3.1.109), encoded by EULG_RS07255 or WP_000989416.1.
- 2 H2O + 2 H+ + N2-Succinyl-L-arginine -> CO2 + 2 Ammonium + N2-Succinyl-L-ornithine in the cytosol. Succinylarginine dihydrolase (EC 2.6.1.69), encoded by WP_000995007.1 or EULG_RS07265.
- 2-Oxoglutarate + N2-Succinyl-L-ornithine -> L-glutamate + N2-Succinyl-L-glutamate 5-semialdehyde in the cytosol. Succinylornithine transaminase (EC 2.6.1.81), encoded by EULG_RS07250.
- H2O + NAD+ + N2-Succinyl-L-glutamate 5-semialdehyde -> 2 H+ + NADH + N2-Succinyl-L-glutamate in the cytosol. Succinylglutamic semialdehyde dehydrogenase (EC 1.2.1.71), encoded by EULG_RS07260.
- H2O + N2-Succinyl-L-glutamate -> L-glutamate + Succinate in the cytosol. Succinylglutamate desuccinylase (EC 3.5.1.96), encoded by (EULG_RS07270 or WP_000368485.1) or (EULG_RS07270 or WP_000368485.1).
- ATP + CO2 + Ammonium -> ADP + Carbamoyl phosphate + 2 H+ in the cytosol. Carbamate kinase, encoded by WP_000855388.1 or EULG_RS14620 or WP_000661649.1 or EULG_RS15575.
- N(2)-acetyl-L-ornithine + Carbamoyl phosphate -> N-Acetyl-L-citrulline + phosphate in the cytosol. N-acetylornithine carbamoyltransferase (EC 2.1.3.9), encoded by EULG_RS00990 or EULG_RS03285 or WP_000098614.1 or WP_000087298.1.
- creatinine + H2O + H+ <-> N-Methylhydantoin + Ammonium in the cytosol. Creatinine iminohydrolase, encoded by WP_001176295.1 or EULG_RS09905.
- 2-Oxoglutarate + erythro-4-hydroxy-L-glutamate(1-) -> 4-hydroxy-2-oxoglutarate(2-) + L-glutamate in the cytosol. L-Erythro-4-Hydroxyglutamate:2-Oxoglutarate Aminotransferase (EC 2.6.1.1), encoded by EULG_RS12480 or WP_000462687.1.
- 4-hydroxy-2-oxoglutarate(2-) <-> glyoxylate + Pyruvate in the cytosol. 2-dehydro-3-deoxy-phosphogluconate aldolase (EC 4.1.2.14), encoded by (EULG_RS06740 and EULG_RS06740) or EULG_RS06740.
- gamma-glutamyl-gamma-butyraldehyde + H2O + NADP+ <-> gamma-glutamyl-gamma aminobutyric acid + 2 H+ + NADPH in the cytosol. gamma-glutamyl-gamma aminobutyric acid dehydrogenase (EC 1.2.1.-), encoded by EULG_RS09785 or (WP_000799956.1 or WP_001289162.1 or EULG_RS22630).
- gamma-glutamyl-gamma-butyraldehyde + H2O + NAD+ <-> gamma-glutamyl-gamma aminobutyric acid + 2 H+ + NADH in the cytosol. Gamma-glutamyl-gamma aminobutyric acid dehydrogenase, NAD (EC 1.2.1.-), encoded by EULG_RS09785 or (EULG_RS22630 or WP_001289162.1 or WP_000799956.1).
- 5-Methylthioadenosine + H2O -> 5-Methylthio-D-ribose + Adenine in the cytosol. methylthioadenosine nucleosidase (EC 3.2.2.16), encoded by EULG_RS16460 and EULG_RS16460.
- NADP+ + L-proline <-> 1-Pyrroline-5-carboxylate + 2 H+ + NADPH in the cytosol. L-ProlineNADP+ 5-oxidoreductase (EC 1.5.1.2), encoded by EULG_RS15285 or WP_001295331.1.
- NAD+ + L-proline -> 1-Pyrroline-5-carboxylate + 2 H+ + NADH in the cytosol. L-ProlineNAD+ 5-Oxidoreductase (EC 1.5.1.2, 1.5.99.8), encoded by WP_001295331.1 or EULG_RS15285.
- FAD + L-proline -> 1-Pyrroline-5-carboxylate + FADH2 + H+ in the cytosol. Proline Dehydrogenase (EC 1.5.-.-, 1.5.99.8), encoded by EULG_RS11705.
- trans-4-hydroxy-L-proline + FAD <-> L-1-Pyrroline-3-hydroxy-5-carboxylate + FADH2 + H+ in the cytosol. Proline dehydrogenase (trans-4-Hydroxy-L-proline) (EC 1.5.99.8), encoded by EULG_RS11705.
- Glutathionylspermidine + H2O -> Reduced glutathione + Spermidine in the cytosol. Glutathionylspermidine amidase (EC 3.5.1.78), encoded by EULG_RS24725.
- ATP + Reduced glutathione + Spermidine -> ADP + Glutathionylspermidine + H+ + phosphate in the cytosol. Glutathionylspermidine synthetase (EC 6.3.1.8), encoded by EULG_RS24725.
- Acetyl-CoA + Spermidine -> N(1)-acetylspermidinium(2+) + CoA + H+ in the cytosol. Spermidine acetyltransferase (EC 2.3.1.57), encoded by EULG_RS08690 or WP_001138584.1.
- Acetyl-CoA + Spermidine -> CoA + H+ + N(8)-acetylspermidinium(2+) in the cytosol. Spermidine acetyltransferase (N8) (EC 2.3.1.57, 2.6.1.29), encoded by WP_001138584.1 or EULG_RS08690.

Genes: EULG_RS15155, WP_001295686.1, EULG_RS15490, WP_001295507.1, EULG_RS19585, EULG_RS00990, EULG_RS03285, WP_000098614.1, WP_000087298.1, WP_001286556.1, EULG_RS08875, 1068618.3.1169_7.peg, EULG_RS16655, WP_000105559.1, EULG_RS00980, EULG_RS13830, EULG_RS13825, EULG_RS16040, WP_000130189.1, EULG_RS13000, EULG_RS17170, EULG_RS19645, EULG_RS03290, EULG_RS18800, EULG_RS00970, WP_000978647.1, WP_001295380.1, EULG_RS20160, EULG_RS03960, EULG_RS07255, WP_000989416.1, WP_000855388.1, EULG_RS14620, WP_000661649.1, EULG_RS15575, WP_001176295.1, EULG_RS09905, EULG_RS06740, EULG_RS12480, WP_000462687.1, 1068618.3.1956.peg, EULG_RS09785, WP_000799956.1, WP_001289162.1, EULG_RS22630, 1068618.3.1955.peg, EULG_RS24725, WP_000096011.1, EULG_RS16460, 1068618.3.1168.peg, EULG_RS15285, WP_001295331.1, EULG_RS11705, EULG_RS19680, WP_001297633.1, WP_001297164.1, EULG_RS24340, WP_000995007.1, EULG_RS07265, EULG_RS07270, WP_000368485.1, EULG_RS07260, EULG_RS07250, EULG_RS08690, WP_001138584.1